D-Glutamine and D-glutamate metabolism in an organism or community that the file does not name
Subsystem of Tepidimicrobiaceae_MAG_11_testmultiplegenomes (TheMEMOLab/SalmonMicrobialGenomeAtlas_SMGA), a genome-scale metabolic model of an organism or community that the file does not name. It holds 3 reactions and 3 genes.
The model file names no subsystems; reactions are grouped by the subsystem or pathway that their identifiers have in BiGG, VMH, KEGG or MetaCyc, so a group may be only a fragment of its pathway.

1. glutamate racemase (R_rxn00193), EC 5.1.1.3
   L-Glutamate <-> D-Glutamate  (cytosol)
   Genes: Tepidimicrobiaceae_MAG_11__testmultiplegenomes.RAST.CDS.232

2. UDP N acetylmuramoyl L alanine D glutamate ligaseADP forming (R_rxn02008), EC 6.3.2.9
   ATP + D-Glutamate + UDP-N-acetylmuramoyl-L-alanine -> H+ + ADP + Phosphate + UDP-N-acetylmuramoyl-L-alanyl-D-glutamate  (cytosol)
   Genes: Tepidimicrobiaceae_MAG_11__testmultiplegenomes.RAST.CDS.2050

3. UDP N acetylmuramate L alanine ligase ADP forming (R_rxn02286), EC 6.3.2.8
   ATP + L-Alanine + UDP-N-acetylmuramate -> H+ + ADP + Phosphate + UDP-N-acetylmuramoyl-L-alanine  (cytosol)
   Genes: Tepidimicrobiaceae_MAG_11__testmultiplegenomes.RAST.CDS.735

Genes: Tepidimicrobiaceae_MAG_11__testmultiplegenomes.RAST.CDS.232, Tepidimicrobiaceae_MAG_11__testmultiplegenomes.RAST.CDS.2050, Tepidimicrobiaceae_MAG_11__testmultiplegenomes.RAST.CDS.735